iMOLT4 (opencobra/cobratoolbox): Fatty Acid Metabolism
Organism: Homo sapiens
12 reactions and 8 genes.

- Palmitoyl-CoA (n-C16:0CoA) + O2 -> Hydrogen peroxide + trans-Hexadec-2-enoyl-CoA in the peroxisome. Acyl CoA oxidase  hexadecanoyl CoA   peroxisomal, encoded by (ACOX1) or (ACOX1).
- CoA + 4,8-dimethylnonanoyl carnitine -> L-Carnitine + 4,8 dimethylnonanoyl-CoA in the mitochondrion. DMNONCRNCPT2, no gene assigned.
- CoA + O-acetylcarnitine <-> Acetyl-CoA + L-Carnitine in the mitochondrion. Carnitine O aceyltransferase  mitochondrial (EC 2.3.1.7), encoded by CRAT.
- Acetyl-CoA + ATP(4-) + Bicarbonate -> H+ + ADP + Malonyl-CoA + phosphate in the mitochondrion. ACCOACm, encoded by ACACB.
- H+ + Malonyl-CoA -> CO2 + Acetyl-CoA in the mitochondrion. Malonyl-CoA Decarboxylase, mitochondrial (EC 4.1.1.9), encoded by MLYCD.
- Acetyl-CoA + L-Carnitine <-> CoA + O-acetylcarnitine in the peroxisome. Carnitine O acetyltransferase  reverse direction  peroxisomal (EC 2.3.1.7), encoded by CRAT.
- NAD+ + Formate -> NADH + CO2 in the cytosol. Formate dehydrogenase (EC 1.2.1.2), encoded by ALDH1L1.
- H2O + diglyceride -> H+ + R total + monoacylglycerol 2 in the extracellular space. Lipase, extracellular, encoded by LIPC.
- H2O + monoacylglycerol 2 -> H+ + R total 2 position + Glycerol in the extracellular space. Lipase, extracellular, encoded by LIPC.
- H2O + pristanoyl coa -> H+ + CoA + pristanic acid in the peroxisome. Peroxisomal acyl-CoA thioesterase, encoded by ACOT2.
- ATP(4-) + Bicarbonate + Acetyl-CoA -> H+ + ADP + phosphate + Malonyl-CoA in the cytosol. Acetyl-CoA carboxylase (EC 6.4.1.2), encoded by (ACACA) or (ACACA) or (ACACA and ACACB) or (ACACA and ACACB) or (ACACA) or (ACACB and ACACA) or (ACACA and ACACB) or (ACACA) or (ACACA and ACACB) or (ACACA).
- H+ + Malonyl-CoA -> CO2 + Acetyl-CoA in the cytosol. Malonyl-CoA Decarboxylase cytoplasmic (EC 4.1.1.9), encoded by MLYCD.

Genes: ACACA, ACACB, ACOX1, CRAT, ALDH1L1, LIPC, MLYCD, ACOT2